Reactions with no subsystem in Salmonella enterica subsp enterica serovar Agona str 34 H 09
Subsystem of AGORA2 Salmonella enterica subsp enterica serovar Agona str 34 H 09, a genome-scale metabolic model of Salmonella enterica subsp enterica serovar Agona str 34 H 09, version 2.01. It holds 32 reactions and 22 genes.

reaction | equation | compartment | EC | gene rule | PMID
ATP synthase (four protons for one ATP), periplasmatic | ADP [cytosol] + 4 H+ [periplasm] + phosphate [cytosol] => ATP [cytosol] + H2O [cytosol] + 3 H+ [cytosol] | several | - | - | -
cytochrome oxidase bd (ubiquinol-8: 2 protons), periplasmatic | 2 H+ [cytosol] + 0.5 O2 [cytosol] + Ubiquinol-8 [cytosol] => H2O [cytosol] + 2 H+ [periplasm] + Ubiquinone-8 [cytosol] | several | - | - | -
formate dehydrogenase (quinone-8: 2 protons), periplasmatic | Formate [cytosol] + 3 H+ [cytosol] + Ubiquinone-8 [cytosol] => CO2 [cytosol] + 2 H+ [periplasm] + Ubiquinol-8 [cytosol] | several | - | - | -
Fe2 NAD oxidoreductase | 2 Fe2+ + H+ + NAD+ <=> 2 Fe3+ + NADH | cytosol | - | SA34_RS13750 | -
bio1 | 0.0079397 10-Formyltetrahydrofolate + 0.0079397 2-Demethylmenaquinone 8 + 0.0079397 5-Methyltetrahydrofolate + 0.0079397 acyl carrier protein + 0.0018061 Peptidoglycan polymer (n subunits) + 0.0079397 Adenosylcobalamin + 0.26756 L-alanine + 0.0079397 S-Adenosyl-L-methionine + 0.1934 L-arginine + 0.14833 L-asparagine + 0.14833 L-aspartate + 41.2914 ATP + 0.0079397 calcium(2+) + 0.0079397 Chloride + 0.0085871 cardiolipin (tetraoctadecanoyl, n-C18:0) + 0.0085871 cardiolipin (14-methyl-hexadecanoyl, anteiso-C17) + 0.0085871 cardiolipin (15-methyl-hexadecanoyl, iso-C17) + 0.0079397 CoA + 0.0079397 Co2+ + 0.025039 core oligosaccharide lipid A + 0.026124 CTP + 0.0079397 Cu2+ + 0.056954 L-cysteine + 0.012899 dATP + 0.013974 dCTP + 0.013974 dGTP + DNA replication + 0.02504 dTDP-L-rhamnose + 0.012899 dTTP + 0.0079397 FAD + 0.0079397 Fe2+ + 0.0079397 Fe3+ + 0.261 L-glutamine + 0.261 L-glutamate + 0.40933 Glycine + 0.0079397 Reduced glutathione + 0.042403 GTP + 41.257 H+ + 0.081948 L-histidine + 0.27043 L-isoleucine + 0.0079397 potassium + 0.02504 KDO(2)-lipid IV(A) with laurate + 0.34746 L-leucine + 0.3237 L-lysine + 0.1135 L-methionine + 0.0079397 magnesium + 0.0079397 Mn2+ + 0.0079397 Menaquinone 8 + 0.0079397 NAD+ + 0.0079397 NADP+ + 0.0085871 phosphatidylethanolamine (dioctadecanoyl, n-C18:0) + 0.0085871 Phosphatidylethanolamine (14-methyl-hexadecanoyl, anteiso-C17) + 0.0085871 Phosphatidylethanolamine (15-methyl-hexadecanoyl, iso-C17) + 0.0085871 Phosphatidylglycerol (dioctadecanoyl, n-C18:0) + 0.0085871 Phosphatidylglycerol (14-methyl-hexadecanoyl, anteiso-C17) + 0.0085871 Phosphatidylglycerol (15-methyl-hexadecanoyl, iso-C17) + 0.17619 L-phenylalanine + 0.0079397 Protoheme + 0.16103 L-proline + Protein biosynthesis + 0.0079397 Putrescine + 0.0079397 Pyridoxal 5-phosphate + 0.0079397 Ubiquinone-8 + 0.0079397 Riboflavin + RNA transcription + 0.21675 L-serine + 0.0079397 Siroheme + 0.0079397 sulfate + 0.0079397 Spermidine + 0.0079397 5,6,7,8-Tetrahydrofolate + 0.0079397 Thiamine diphosphate + 0.18684 L-threonine + 0.054496 L-tryptophan + 0.11104 L-tyrosine + 0.0018061 Undecaprenyl diphosphate + 0.028225 UTP + 0.30772 L-valine + 0.0079397 Zinc => 0.0072242 Peptidoglycan polymer (n-1 subunits) + 41.257 ADP + 0.0079397 apoprotein + Produced biomass + 0.0079397 Cobinamide + 0.0079397 5,6-Dimethylbenzimidazole + 45.354 H2O + 41.2491 phosphate + 0.18489 Diphosphate | cytosol | - | - | -
flavin reductase (NAD) | H+ + NADH + Riboflavin => NAD+ + Reduced riboflavin | cytosol | 1.5.1.36, 1.5.1.41 | SA34_RS09465 | -
frdo | Reduced ferredoxin + NADP+ => Oxidized ferredoxin + H+ + NADPH | cytosol | 1.18.1.2 | SA34_RS23085 or WP_000796301.1 | -
hydrogenase (ubiquinone-8: 2 protons), periplasmatic | Hydrogen [cytosol] + 2 H+ [cytosol] + Ubiquinone-8 [cytosol] => 2 H+ [periplasm] + Ubiquinol-8 [cytosol] | several | - | - | -
NADH dehydrogenase (ubiquinone-8 ) | H+ + NADH + Ubiquinone-8 => NAD+ + Ubiquinol-8 | cytosol | 1.6.5.3 | SA34_RS20640 or WP_000211053.1 | -
NADH dehydrogenase (ubiquinone-8 & 3.5 protons), periplasmatic | 4.5 H+ [cytosol] + NADH [cytosol] + Ubiquinone-8 [cytosol] => 3.5 H+ [periplasm] + NAD+ [cytosol] + Ubiquinol-8 [cytosol] | several | - | - | -
Nitrate reductase (Ubiquinol-8), periplasmatic | 2 H+ [cytosol] + Nitrate [cytosol] + Ubiquinol-8 [cytosol] => H2O [cytosol] + 2 H+ [periplasm] + Nitrite [cytosol] + Ubiquinone-8 [cytosol] | several | - | - | -
Cytochrome c nitrite reductase | 6 Ferricytochrome c + 2 H2O + Ammonium <=> 6 Ferrocytochrome C + 8 H+ + Nitrite | cytosol | 1.7.2.2 | SA34_RS23715 | -
Respiratory nitrate reductase, periplasmic (Ubiquinol), periplasmatic | Nitrate [periplasm] + Ubiquinol-8 [cytosol] => H2O [periplasm] + Nitrite [periplasm] + Ubiquinone-8 [cytosol] | several | - | - | -
Ammonia-forming cytochrome c nitrite reductase, periplasmic (Menaquinol), periplasmatic | 2 H+ [periplasm] + 3 Menaquinol 8 [cytosol] + Nitrite [periplasm] => 2 H2O [periplasm] + 3 Menaquinone 8 [cytosol] + Ammonium [periplasm] | several | - | - | -
Hydrogenase (menaquinone8: 2 protons), periplasmatic | Hydrogen [cytosol] + 2 H+ [cytosol] + Menaquinone 8 [cytosol] => 2 H+ [periplasm] + Menaquinol 8 [cytosol] | several | - | - | -
Cytochrome oxidase, proton pump (Menaquinol), periplasmatic | 4 H+ [cytosol] + Menaquinol 8 [cytosol] + 0.5 O2 [cytosol] => H2O [cytosol] + 4 H+ [periplasm] + Menaquinone 8 [cytosol] | several | - | - | -
NADH dehydrogenase (menaquinone-8 & 0 protons) | H+ + Menaquinone 8 + NADH => Menaquinol 8 + NAD+ | cytosol | 1.6.5.3 | SA34_RS20640 or WP_000211053.1 | -
cytochrome oxidase bd (menaquinol-8: 2 protons), periplasmatic | 2 H+ [cytosol] + Menaquinol 8 [cytosol] + 0.5 O2 [cytosol] => H2O [cytosol] + 2 H+ [periplasm] + Menaquinone 8 [cytosol] | several | - | - | -
Dimethyl sulfoxide reductase (Menaquinol 8) | Dimethyl sulfoxide + Menaquinol 8 => Dimethyl sulfide + H2O + Menaquinone 8 | cytosol | 1.8.5.3 | (SA34_RS25785 or SA34_RS16950 or SA34_RS16385) and (SA34_RS16945 or SA34_RS16380) and (SA34_RS16375 or SA34_RS16940 or SA34_RS19560) | -
Dimethyl sulfoxide reductase (Menaquinol), periplasmatic | Dimethyl sulfoxide [periplasm] + Menaquinol 8 [cytosol] => Dimethyl sulfide [periplasm] + H2O [periplasm] + Menaquinone 8 [cytosol] | several | - | - | -
Nitrate reductase (Menaquinol-8), periplasmatic | 2 H+ [cytosol] + Menaquinol 8 [cytosol] + Nitrate [cytosol] => H2O [cytosol] + 2 H+ [periplasm] + Menaquinone 8 [cytosol] + Nitrite [cytosol] | several | - | - | -
Respiratory nitrate reductase, periplasmic (Menaquinol), periplasmatic | Menaquinol 8 [cytosol] + Nitrate [periplasm] => H2O [periplasm] + Menaquinone 8 [cytosol] + Nitrite [periplasm] | several | - | - | -
Ammonia-forming cytochrome c nitrite reductase, periplasmic (Ubiquinol), periplasmatic | 2 H+ [periplasm] + Nitrite [periplasm] + 3 Ubiquinol-8 [cytosol] => 2 H2O [periplasm] + Ammonium [periplasm] + 3 Ubiquinone-8 [cytosol] | several | - | - | -
Trimethylamine N-oxide reductase (menaquinol 8) | H+ + Menaquinol 8 + Trimethylamine N-oxide => H2O + Menaquinone 8 + trimethylamine | cytosol | 1.6.6.9 | (SA34_RS19560 or SA34_RS16375 or SA34_RS16940) and (SA34_RS16380 or SA34_RS16945) and (SA34_RS25785 or SA34_RS16950 or SA34_RS16385) | -
Trimethylamine N-oxide reductase menaquinol 8 (extracellular) irreversible, periplasmatic | H+ [periplasm] + Menaquinol 8 [cytosol] + Trimethylamine N-oxide [periplasm] => H2O [periplasm] + Menaquinone 8 [cytosol] + trimethylamine [periplasm] | several | - | - | -
Trimethylamine N-oxide reductase demethylmenaquinol 8 (extracellular), periplasmatic | 2-Demethylmenaquinol 8 [cytosol] + H+ [periplasm] + Trimethylamine N-oxide [periplasm] <=> 2-Demethylmenaquinone 8 [cytosol] + H2O [periplasm] + trimethylamine [periplasm] | several | - | - | -
Hydrogenase (Demethylmenaquinone-8: 2 protons) | 2-Demethylmenaquinone 8 + Hydrogen => 2-Demethylmenaquinol 8 | cytosol | 1.12.99.6 | (SA34_RS18095 or SA34_RS11645 or SA34_RS19335) and (SA34_RS11660 or SA34_RS19330 or SA34_RS18100) | -
Dimethyl sulfoxide reductase (Demethylmenaquinol 8) | 2-Demethylmenaquinol 8 + Dimethyl sulfoxide => 2-Demethylmenaquinone 8 + Dimethyl sulfide + H2O | cytosol | 1.8.5.3 | (SA34_RS16940 or SA34_RS16375 or SA34_RS19560) and (SA34_RS25785 or SA34_RS16950 or SA34_RS16385) and (SA34_RS16945 or SA34_RS16380) | -
NADH dehydrogenase (demethylmenaquinone-8 & 0 protons) | 2-Demethylmenaquinone 8 + H+ + NADH => 2-Demethylmenaquinol 8 + NAD+ | cytosol | 1.6.5.3 | SA34_RS20640 or WP_000211053.1 | -
Dimethyl sulfoxide reductase (2-demethylmenaquinone), periplasmatic | 2-Demethylmenaquinol 8 [cytosol] + Dimethyl sulfoxide [periplasm] => 2-Demethylmenaquinone 8 [cytosol] + Dimethyl sulfide [periplasm] + H2O [periplasm] | several | - | - | -
Trimethylamine N-oxide reductase (demethylmenaquinol 8) | 2-Demethylmenaquinol 8 + H+ + Trimethylamine N-oxide => 2-Demethylmenaquinone 8 + H2O + trimethylamine | cytosol | 1.6.6.9 | (SA34_RS16945 or SA34_RS16380) and (SA34_RS16950 or SA34_RS25785 or SA34_RS16385) and (SA34_RS19560 or SA34_RS16375 or SA34_RS16940) | -
sn-glycerol 3-phosphate:quinone oxidoreductase | Glycerol 3-phosphate + Chinone <=> Dihydroxyacetone phosphate + Hydroquinone | cytosol | - | WP_000448178.1 | -